Pathway: Nitrogen cycle - Desulfurivibrio alkaliphilus
KEGG pathway dak01310
Organism: Desulfurivibrio alkaliphilus (Prokaryotes > Bacteria > Thermodesulfobacteriota > Desulfurivibrio)
Derived from the reference map by orthology, which does not show that the pathway is active here.
Class: Pathway map

Reactions
Nitrogen => Ammonia. 16 ATP + Nitrogen + 8 Reduced ferredoxin + 8 H+ + 16 H2O <=> 16 Orthophosphate + 16 ADP + 8 Oxidized ferredoxin + 2 Ammonia + Hydrogen (R05185, EC 1.18.6.1). Catalysed by nitrogenase molybdenum-iron protein alpha chain: DaAHT2_2458; nitrogenase iron protein NifH: DaAHT2_2455; nitrogenase molybdenum-iron protein beta chain: DaAHT2_2459.
Nitrite => Ammonia. Ammonia + 2 H2O + 6 Ferricytochrome c <=> Nitrite + 6 Ferrocytochrome c + 6 H+ (R05712, EC 1.7.2.2). Catalysed by nitrite reductase (cytochrome c-552): DaAHT2_0065.

Modules complete in this genome
Nitrogen fixation, nitrogen => ammonia (M00175)
